KBase model GCF_000013125.1: Arginine and proline metabolism
Organism: Anaplasma phagocytophilum str. HZ
9 reactions and 3 genes.
The model file names no subsystems; reactions are grouped by the subsystem or pathway that their identifiers have in BiGG, VMH, KEGG or MetaCyc, so a group may be only a fragment of its pathway.

- L-Glutamate5-semialdehyde <=> H2O + H+ + 1-Pyrroline-5-carboxylate in the cytosol. L-glutamate 5-semialdehyde dehydratase (spontaneous), no gene assigned.
- FAD + L-Proline <=> FADH2 + 1-Pyrroline-5-carboxylate in the cytosol. Proline dehydrogenase (EC 1.5.99.8), encoded by APH_RS02790.
- NADPH + 2 H+ + 1-Pyrroline-5-carboxylate => NADP + L-Proline in the cytosol. L-Proline:NADP+ 5-oxidoreductase (EC 1.5.1.2), no gene assigned.
- ATP + N-Acetyl-L-glutamate <=> ADP + n-acetylglutamyl-phosphate in the cytosol. ATP:N-acetyl-L-glutamate 5-phosphotransferase (EC 2.7.2.8), encoded by APH_RS01865.
- FAD + trans-4-Hydroxy-L-proline <=> FADH2 + 3-Hydroxy-L-1-pyrroline-5-carboxylate in the cytosol. trans-4-Hydroxy-L-proline:(acceptor) oxidoreductase (EC 1.5.-.-), encoded by APH_RS02790.
- H2O + NAD + L-Glutamate5-semialdehyde => NADH + L-Glutamate + 2 H+ in the cytosol. L-Glutamate 5-semialdehyde:NAD+ oxidoreductase (EC 1.2.1.88, 1.5.1.12), encoded by APH_RS02790.
- 2-Oxoglutarate + N-Acetylornithine <=> L-Glutamate + 2-Acetamido-5-oxopentanoate in the cytosol. N2-Acetyl-L-ornithine:2-oxoglutarate aminotransferase (EC 2.6.1.11), encoded by APH_RS03750.
- L-Glutamate + L-Glutamate5-semialdehyde => 2-Oxoglutarate + Ornithine in the cytosol. L-Ornithine:2-oxo-acid aminotransferase (EC 2.6.1.13), no gene assigned.
- Ornithine + H+ => CO2 + Putrescine in the cytosol. L-ornithine carboxy-lyase (putrescine-forming) (EC 4.1.1.17), no gene assigned.

Genes: APH_RS02790, APH_RS03750, APH_RS01865